Oxidative Phosphorylation in Akkermansia muciniphila ATCC BAA 835
Subsystem of EMBL GEMs Akkermansia muciniphila ATCC BAA 835, a genome-scale metabolic model of Akkermansia muciniphila ATCC BAA 835. It holds 8 reactions and 6 genes.
The model file names no subsystems; reactions are grouped by the subsystem or pathway that their identifiers have in BiGG, VMH, KEGG or MetaCyc, so a group may be only a fragment of its pathway.

- ATP [cytosol] + H2O [cytosol] + Calcium [extracellular space] → ADP [cytosol] + Calcium [cytosol] + H+ [cytosol] + Phosphate [cytosol]. Calcium transport via ABC system (EC 3.6.3.8), encoded by WP_012419276.1.
- H+ + NADH + Ubiquinone-8 → NAD+ + Ubiquinol-8 in the cytosol. NADH dehydrogenase (ubiquinone-8 ), encoded by WP_012420639.1.
- H+ + NADPH + Ubiquinone-8 → NADP+ + Ubiquinol-8 in the cytosol. NADPH Quinone Reductase (Ubiquinone-8), encoded by WP_012420841.1.
- H+ + Menaquinone 8 + NADPH → Menaquinol 8 + NADP+ in the cytosol. NADPH Quinone Reductase (Menaquinone-8), encoded by WP_012420841.1.
- H2O + Pyruvate + Ubiquinone-8 → Acetate + CO2 + Ubiquinol-8 in the cytosol. Pyruvate oxidase, encoded by WP_012419272.1.
- H+ + NADPH + Oxidized thioredoxin → NADP+ + Reduced thioredoxin in the cytosol. Thioredoxin reductase (NADPH) (EC 1.8.1.9), encoded by trxB [WP_012420309_1] or (trxA [WP_012419743_1] and trxB [WP_012420309_1]).
- 2-Demethylmenaquinone 8 + H+ + NADPH → 2-Demethylmenaquinol 8 + NADP+ in the cytosol. NADPH Quinone Reductase (2-Demethylmenaquinone-8), encoded by WP_012420841.1.
- 2-Demethylmenaquinol 8 [cytosol] + H+ [extracellular space] + Trimethylamine N-oxide [extracellular space] → 2-Demethylmenaquinone 8 [cytosol] + H2O [extracellular space] + Trimethylamine [extracellular space]. Trimethylamine N-oxide reductase (demethylmenaquinol 8), no gene assigned.

Genes: WP_012419276.1, WP_012420639.1, WP_012420841.1, WP_012419272.1, trxB, trxA